One subsystem of agita_genomic (mishakula-group/Dechloromonas_agitata_GSM), a genome-scale metabolic model of an organism or community that the file does not name: 3 reactions and 1 gene.

1. rxn04674, EC 2.1.1.163
   S-Adenosyl-L-methionine-c0 + Demethylphylloquinone-c0 => H+-c0 + S-Adenosyl-homocysteine-c0 + Vitamin K1-c0  (cytosol)
   Genes: NZ_KI912532_1_1001375_1002097

2. S-adenosylmethione:2-demthylmenaquinole methyltransferase (menaquinone 8), EC 2.1.1.163
   S-Adenosyl-L-methionine-c0 + 2-Demethylmenaquinol 8-c0 => H+-c0 + S-Adenosyl-homocysteine-c0 + Menaquinol 8-c0  (cytosol)
   Genes: NZ_KI912532_1_1001375_1002097

3. RXN-9220, EC 2.1.1.163
   S-Adenosyl-L-methionine-c0 + 2-[(2E,6E,10E,14E,18E)-3,7,11,15,19,23-hexamethyltetracosa-2,6,10,14,18,22-hexaen-1-yl]naphthalene-1,4-diol => H+-c0 + S-Adenosyl-homocysteine-c0 + Menaquinol6-c0  (cytosol)
   Genes: NZ_KI912532_1_1001375_1002097

Subsystem: menaquinol-6 biosynthesis